One subsystem of Model Exported from COBRA Toolbox (emilpaulitz/PCM), a genome-scale metabolic model of Arabidopsis thaliana: 4 reactions and 12 genes.

1. (2R,3S)-3-methylmalate:NAD+ oxidoreductase, EC 1.1.1.85
   NADH + CO2, carbon dioxide + 2 H+, proton + 2-Oxobutanoate <=> NAD+ + D-erythro-3-Methylmalate  (chloroplast)
   Genes: IMD1 or IMD3 or IMD2
   Rhea 32715, 32716; KEGG R00994; MetaNetX MNXR106779

2. (R)-2-methylmalate hydro-lyase (2-methylmaleate-forming), EC 4.2.1.35
   (R)-2-Methylmalate => H2O, water + 2-Methylmaleate  (chloroplast)
   Genes: GRMZM5G840002_T02.CDS or GRMZM2G010044_T03.CDS or GRMZM2G370852_T01.CDS or GRMZM2G010044_T02.CDS or GRMZM2G370852_T03.CDS or GRMZM2G010044_T01.CDS or GRMZM2G010044_T04.CDS or GRMZM5G840002_T03.CDS or GRMZM5G840002_T01.CDS
   Rhea 22332, 22333; KEGG R03896; MetaNetX MNXR148444
   Note: Evidence and GPR from Uniprot or BRENDA

3. 2-methylmaleate hydratase;, EC 4.2.1.35
   H2O, water + 2-Methylmaleate => D-erythro-3-Methylmalate  (chloroplast)
   Genes: GRMZM5G840002_T02.CDS or GRMZM2G370852_T03.CDS or GRMZM2G010044_T01.CDS or GRMZM2G370852_T01.CDS or GRMZM5G840002_T03.CDS or GRMZM5G840002_T01.CDS
   Rhea 42424, 42425; KEGG R03898; MetaNetX MNXR153206
   Note: Evidence and GPR from Uniprot or BRENDA

4. rxn05109, EC 2.3.3.21
   H2O, water + Pyruvate + [FA0705] CoA 2:0 [Acetyl coenzyme A] + H+, proton => CoA + (R)-2-Methylmalate  (chloroplast)
   Genes: unknown gene
   Rhea 19045, 19046; KEGG R07399; MetaNetX MNXR149906
   Note: Evidence and GPR from Uniprot or BRENDA

Subsystem: C5-Branched dibasic acid metabolism